Transport, mitochondrial membrane in Yarrowia lipolytica
Subsystem of Genome-scale model of Yarrowia lipolytica W29 (yhong075-sketch/iyali26_gem), a genome-scale metabolic model of Yarrowia lipolytica. It holds 9 reactions.

1. H2O transport, cytoplasm-mitochondrial membrane (R1665)
   H2O [cytoplasm] ⇌ H2O [mitochondrial membrane]

2. carbon dioxide transport, cytoplasm-mitochondrial membrane (R1666)
   carbon dioxide [cytoplasm] ⇌ carbon dioxide [mitochondrial membrane]

3. palmitoleoyl-CoA transport, cytoplasm-mitochondrial membrane (R1667)
   palmitoleoyl-CoA [cytoplasm] ⇌ palmitoleoyl-CoA [mitochondrial membrane]

4. oleoyl-CoA transport, cytoplasm-mitochondrial membrane (R1668)
   oleoyl-CoA [cytoplasm] ⇌ oleoyl-CoA [mitochondrial membrane]

5. palmitate transport, mitochondrial membrane-cytoplasm (R1669)
   palmitate [mitochondrial membrane] ⇌ palmitate [cytoplasm]

6. stearate transport, mitochondrial membrane-cytoplasm (R1670)
   stearate [mitochondrial membrane] ⇌ stearate [cytoplasm]

7. coenzyme A transport, mitochondrial membrane-cytoplasm (R1671)
   coenzyme A [mitochondrial membrane] ⇌ coenzyme A [cytoplasm]

8. diglyceride transport, mitochondrial membrane-cytoplasm (R1784)
   diglyceride [mitochondrial membrane] ⇌ diglyceride [cytoplasm]

9. linoleoyl-CoA transport, cytoplasm-mitochondrial membrane (R1880)
   linoleoyl-CoA [cytoplasm] ⇌ linoleoyl-CoA [mitochondrial membrane]